Path2Models BMID000000140675: Limonene and pinene degradation
Organism: Bacillus anthracis str. Ames
5 reactions and 8 genes.
The model assigns no subsystems; reactions are grouped by the KEGG pathway of their KEGG reaction, so a group may be only a fragment of its pathway. Arrows are two-way because the pipeline did not curate directions.

1. alpha-Pinene dehydrogenase, EC 1.14.-.-
   H2O + Myrtenol + an oxidized electron acceptor <-> AH2 + dioxygen + alpha-pinene  (intracellular)
   Genes: BA_2627 or BA_2632 or BA_3436

2. alpha-Pinene monooxygenase, EC 1.14.-.-
   H2O + pinocarveol <-> 2 H(+) + dioxygen + alpha-pinene + 2 e(-)  (intracellular)
   Genes: BA_2627 or BA_2632 or BA_3436

3. alpha-Pinene monooxygenase, EC 1.14.13.-
   H2O + alpha-pinene oxide + NAD(+) <-> H(+) + NADH(2-) + dioxygen + alpha-pinene  (intracellular)
   Genes: BA_3564

4. Aldehyde:NAD+ oxidoreductase, EC 1.2.1.3
   H2O + perillyl aldehyde + NAD(+) <-> 2 H(+) + NADH(2-) + perillate  (intracellular)
   Genes: BA_1296 or BA_2831 or BA_3609

5. 2,6-Dimethyl-5-methylene-3-oxo-heptanoyl-CoA C-acetyltransferase, EC 2.3.1.-
   CoA + 2,6-Dimethyl-5-methylene-3-oxo-heptanoyl-CoA <-> propionyl-CoA(4-) + 3-Isopropylbut-3-enoyl-CoA  (intracellular)
   Genes: BA_1366